Urea cycle in Comamonas testosteroni NBRC 100989
Subsystem of AGORA2 Comamonas testosteroni NBRC 100989, a genome-scale metabolic model of Comamonas testosteroni NBRC 100989, version 2.01. It holds 8 reactions and 11 genes.

reaction | equation | compartment | EC | gene rule | PMID
N-acetylglutamate synthase | Acetyl-CoA + L-glutamate => N-acetyl-L-glutamate(2-) + CoA + H+ | cytosol | 2.3.1.1 | 1111078.3.1747_19_1.peg or 1111078.3.1747_19_1.peg or 1111078.3.3547_1.peg | -
Acetylornithine deacetylase, reversible | N(2)-acetyl-L-ornithine + H2O <=> Acetate + Ornithine | cytosol | 3.5.1.14, 3.5.1.16 | 1111078.3.3444_8.peg or 1111078.3.992.peg | -
ornithine carbamoyltransferase | Carbamoyl phosphate + Ornithine <=> L-citrulline + H+ + phosphate | cytosol | 2.1.3.3 | 1111078.3.190_21.peg or 1111078.3.991_21.peg | -
Ornithine Decarboxylase | H+ + Ornithine => CO2 + Putrescine | cytosol | 4.1.1.17 | COMTE_RS16180 | -
Spermidine Synthase | S-Adenosylmethioninamine + Putrescine => 5-Methylthioadenosine + H+ + Spermidine | cytosol | 2.5.1.16 | COMTE_RS13865 or COMTE_RS10770 | -
N-acetyl-g-glutamyl-phosphate reductase | 2-acetamido-5-oxopentanoate + NADP+ + phosphate <=> N-acetyl-L-gamma-glutamyl phosphate(3-) + H+ + NADPH | cytosol | 1.2.1.38 | 1111078.3.4503.peg | -
Arginase | L-arginine + H2O => Ornithine + Urea | cytosol | 3.5.3.1 | COMTE_RS03275 | -
L-Glutamate 5-Semialdehyde Dehydratase (Spontaneous) | L-Glutamate 5-semialdehyde => 1-Pyrroline-5-carboxylate + H2O + H+ | cytosol | - | - | -